One subsystem of 28088.5 (emmamglass/ProbioticsAndWomensHealth), a genome-scale metabolic model of Legionella wadsworthii: 6 reactions and 20 genes.
The model file names no subsystems; reactions are grouped by the subsystem or pathway that their identifiers have in BiGG, VMH, KEGG or MetaCyc, so a group may be only a fragment of its pathway.
Identifiers like lcj:NCTC11976_00522 are KEGG genes, often of other species, which seem to stand in for this genome's matching genes.

reaction | equation | compartment | EC | gene rule | PMID
Aminomethyltransferase | NAD + Glycine + Tetrahydrofolate <=> NADH + 5-10-Methylenetetrahydrofolate + CO2 + NH3 | cytosol | 1.4.4.2, 1.8.1.4, 2.1.2.10 | lcj:NCTC11976_00522 or lcj:NCTC11976_00521 or lcj:NCTC11976_00525 or pcay:FRD00_13045 or lcj:NCTC11976_02374 or lcj:NCTC11976_00523 | -
Nad+ Oxidoreductase | NAD + Formate => NADH + CO2 | cytosol | 1.17.1.9, 1.2.1.2 | lcj:NCTC11976_02300 or ecog:FIV45_14100 or lok:Loa_02721 | -
(R)-3-Hydroxybutanoyl-CoA:NADP+ oxidoreductase | (R)-3-Hydroxybutanoyl-CoA + NADP <=> Acetoacetyl-CoA + NADPH + H+ | cytosol | 1.1.1.36 | lcj:NCTC11976_02916 or lcj:NCTC11976_00193 or lcd:clem_01815 or lcj:NCTC11976_00194 | -
CAT | 2 H2O2 => 2 H2O + O2 | cytosol | 1.11.1.21, 1.11.1.6 | mbak:MSBR3_1725 or mmaz:MmTuc01_2030 | -
2-Keto-4-Hydroxyglutaric Aldolase | 4-Hydroxy-2-oxoglutarate <=> Glyoxalate + Pyruvate | cytosol | 4.1.3.16, 4.1.3.42 | lcj:NCTC11976_00046 or llo:LLO_1955 | -
Phosphoglycolate Phosphatase, Glyoxysomal | 2-Phosphoglycolate + H2O => Glycolate + Phosphate | cytosol | 3.1.3.18 | lcj:NCTC11976_02867 or bcir:C2I06_13205 or lcj:NCTC11976_01335 | -

Subsystem: Glyoxylate and dicarboxylate metabolism